Inositol phosphate metabolism in Leifsonia xyli subsp. xyli str. CTCB07
Subsystem of Leifsonia xyli subsp. xyli str. CTCB07 (ModelSEED/ProjectNotebooks), a genome-scale metabolic model of Leifsonia xyli subsp. xyli str. CTCB07. It holds 6 reactions and 5 genes.
The model file names no subsystems; reactions are grouped by the subsystem or pathway that their identifiers have in BiGG, VMH, KEGG or MetaCyc, so a group may be only a fragment of its pathway.

- H2O + Inositol 1-phosphate → Phosphate + L-Inositol + H+ in the cytosol. myo-Inositol 1-phosphate phosphahydrolase (EC 3.1.3.25), encoded by peg_1286.
- Inositol 4-phosphate + H2O → Phosphate + L-Inositol + H+ in the cytosol. myo-Inositol 4-phosphate phosphahydrolase (EC 3.1.3.25), encoded by peg_1286.
- 2-Inosose → H2O + DKDI in the cytosol. 2,4,6/3,5-Pentahydroxycyclohexanone hydro-lyase (EC 4.2.1.44), encoded by peg_1958.
- H2O + DKDI → H+ + 5-Deoxy glucuronic acid in the cytosol. rxn12147 (EC 3.7.1.-, 3.7.1.22), encoded by peg_2033.
- 5-Deoxy glucuronic acid ⇌ DKH in the cytosol. rxn12146 (EC 5.3.1.-), encoded by peg_2034.
- DKHP ⇌ Glycerone-phosphate + 3-Oxopropanoate in the cytosol. 5-Dehydro-2-deoxy-D-glyconate-6-phosphate (EC 4.1.2.29), encoded by peg_1959.